uracil degradation I (reductive) in an organism or community that the file does not name
Subsystem of R_intestinalis_L182 (cumbof/muODE), a genome-scale metabolic model of an organism or community that the file does not name. It holds 8 reactions and 2 genes.

1. N-Carbamoyl-beta-alanine amidohydrolase (rxn00654_c0), EC 3.5.1.6
   H2O + 2 H+ + 3-Ureidopropanoate => CO2 + NH3 + beta-Alanine  (cytosol)
   Genes: LR027880_1_2836

2. 5,6-Dihydrouracil:NADP+ oxidoreductase (rxn00720_c0), EC 1.3.1.2
   NADP + Hydrouracil <=> H+ + NADPH + Uracil  (cytosol)
   Genes: LR027880_1_2953

3. 5,6-Dihydrothymine:NADP+ oxidoreductase (rxn01028_c0), EC 1.3.1.2
   NADP + Dihydrothymine <=> H+ + NADPH + Thymine  (cytosol)
   Genes: LR027880_1_2953

4. 3-Ureidoisobutyrate amidohydrolase (rxn03188_c0), EC 3.5.1.6
   H2O + 2 H+ + 3-Ureidoisobutyrate => CO2 + NH3 + 3-Aminoisobutanoate  (cytosol)
   Genes: LR027880_1_2836

5. 5,6-dihydro-5-fluorouracil:NADP+ 5-oxidoreductase (rxn11754_c0), EC 1.3.1.2
   H+ + NADPH + 5-FU <=> NADP + 5-Fluorodihydrouracil  (cytosol)
   Genes: LR027880_1_2953

6. alpha-fluoro-beta-ureidopropionic acid amidohydrolase (rxn11756_c0), EC 3.5.1.6
   H2O + 2 H+ + 2-Fluoro-3-ureidopropionic acid => CO2 + NH3 + alpha-Fluoro-beta-alanine  (cytosol)
   Genes: LR027880_1_2836

7. 3-Ureidoisobutyrate amidohydrolase (rxn15489_c0), EC 3.5.1.6
   H2O + 2 H+ + 3-Ureidoisobutyrate => CO2 + NH3 + D-3-Amino-isobutanoate  (cytosol)
   Genes: LR027880_1_2836

8. 3-Ureidoisobutyrate amidohydrolase (rxn15490_c0), EC 3.5.1.6
   H2O + 2 H+ + 3-Ureidoisobutyrate => CO2 + NH3 + L-3-Amino-isobutyrate  (cytosol)
   Genes: LR027880_1_2836